Pyrimidine catabolism in Escherichia coli KTE192
Subsystem of AGORA2 Escherichia coli KTE192, a genome-scale metabolic model of Escherichia coli KTE192, version 2.01. It holds 16 reactions and 21 genes.

- 2-Deoxy-5-hydroxymethylcytidine-5-diphosphate + ATP ⇌ 2-Deoxy-5-hydroxymethylcytidine-5-triphosphate + ADP in the cytosol. ATP:2-deoxy-5-hydroxymethylcytidine-5-diphosphate phosphotransferase, encoded by WP_000963841.1.
- cytosine + H2O + H+ → Ammonium + uracil in the cytosol. Cytosine Deaminase (EC 3.5.4.1), encoded by WP_001298549.1 or A13U_RS17610.
- phosphate + Uridine ⇌ alpha-D-Ribose 1-phosphate + uracil in the cytosol. Pyrimidine-Nucleoside Phosphorylase (Uracil) (EC 2.4.2.2, 2.4.2.3), encoded by WP_000045177.1 or A13U_RS00695.
- dCTP + 2 H2O → dUMP + Ammonium + Diphosphate in the cytosol. dCTP aminohydrolase (dUMP-forming), encoded by A13U_RS09120 or WP_000553553.1.
- dUMP + H2O → Deoxyuridine + phosphate in the cytosol. 5-Nucleotidase (dUMP) (EC 3.1.3.5, 3.1.3.89), encoded by (A13U_RS16990 or A13U_RS00155 or A13U_RS00165 or A13U_RS00170) or A13U_RS06530.
- 5,6-dihydrouracil + H2O → N-carbamoyl-beta-alaninate + H+ in the cytosol. Dihydropyrimidinase (5, 6-Dihydrouracil) (EC 3.5.2.2), encoded by A13U_RS20875.
- 5,6-dihydrothymine + H2O → 3-Ureidoisobutyrate + H+ in the cytosol. Dihydropyrimidinase (Dihydrothymine) (EC 3.5.2.2), encoded by A13U_RS20875.
- dUTP + H2O → dUMP + H+ + Diphosphate in the cytosol. DUTP Diphosphatase (EC 3.6.1.-, 3.6.1.23, 3.6.1.9), encoded by (WP_000976070.1 or A13U_RS01845) or (WP_000892317.1 or A13U_RS04750 or WP_001305111.1).
- 5-Methylcytosine + H2O + H+ → Ammonium + Thymine in the cytosol. 5-Methylcytosine aminohydrolase (EC 3.5.4.1), encoded by WP_001298549.1 or A13U_RS17610.
- phosphate + Thymidine ⇌ 2-Deoxy-D-ribose 1-phosphate + Thymine in the cytosol. Thymidine Phosphorylase (EC 2.4.2.2, 2.4.2.4), encoded by WP_000477811.1 or A13U_RS19495.
- H2O + UMP → phosphate + Uridine in the cytosol. 5-Nucleotidase (UMP) (EC 3.1.3.5), encoded by A13U_RS00170 or A13U_RS00165 or A13U_RS00155 or A13U_RS16990.
- dCMP + H2O → Deoxycytidine + phosphate in the cytosol. 5-Nucleotidase (dCMP) (EC 3.1.3.5, 3.1.3.89), encoded by A13U_RS16990 or A13U_RS00155 or A13U_RS00165 or A13U_RS00170.
- Deoxycytidine + H2O + H+ → Deoxyuridine + Ammonium in the cytosol. Deoxycytidine Deaminase (EC 3.5.4.5), encoded by (A13U_RS09120 or WP_000553553.1) or A13U_RS16750.
- CMP + H2O → Cytidine + phosphate in the cytosol. 5-Nucleotidase (CMP) (EC 3.1.3.5, 3.1.3.91), encoded by A13U_RS00155 or A13U_RS16990 or A13U_RS00170 or A13U_RS00165.
- Cytidine + H2O + H+ → Ammonium + Uridine in the cytosol. Cytidine Deaminase (EC 3.5.4.5), encoded by (A13U_RS09120 or WP_000553553.1) or A13U_RS16750.
- dTMP + H2O → phosphate + Thymidine in the cytosol. 5-Nucleotidase (dTMP) (EC 3.1.3.35, 3.1.3.5, 3.1.3.89), encoded by A13U_RS00155 or A13U_RS16990 or A13U_RS00170 or A13U_RS00165.

Genes: WP_000963841.1, WP_001298549.1, A13U_RS17610, A13U_RS09120, WP_000553553.1, A13U_RS16750, A13U_RS20875, WP_000976070.1, A13U_RS01845, WP_000892317.1, A13U_RS04750, WP_001305111.1, A13U_RS16990, A13U_RS00155, A13U_RS00165, A13U_RS00170, A13U_RS06530, WP_000045177.1, A13U_RS00695, WP_000477811.1, A13U_RS19495